One subsystem of Clostridium_difficile_630_SEED_model (csbl/Jenior_CdifficileGENRE_2021), a genome-scale metabolic model of Clostridioides difficile 630: 15 reactions and 14 genes.
The model file names no subsystems; reactions are grouped by the subsystem or pathway that their identifiers have in BiGG, VMH, KEGG or MetaCyc, so a group may be only a fragment of its pathway.

1. ATP:NAD+ 2'-phosphotransferase, EC 2.7.1.23
   ATP + NAD <=> NADP + ADP + H+  (cytosol_0)
   Genes: fig|272563.8.peg.1101

2. 2,6-dihydroxypseudooxynicotinehydrolase, EC 3.7.1.-, 3.7.1.19
   H2O + 2,6-Dihydroxypseudooxynicotine <=> H+ + 2,6-Dihydroxypyridine + 4-Methylaminobutyrate  (cytosol_0)
   Genes: fig|272563.8.peg.3588

3. L aspartate oxygen oxidoreductase, EC 1.4.3.16
   O2 + L-Aspartate => H2O2 + H+ + Iminoaspartate  (cytosol_0)
   Genes: fig|272563.8.peg.2488

4. glycerone phosphate iminosuccinate alkyltransferase cyclizing, EC 2.5.1.72
   Glycerone-phosphate + Iminoaspartate => 2 H2O + Phosphate + Quinolinate  (cytosol_0)
   Genes: fig|272563.8.peg.2489

5. Nicotinate nucleotide pyrophosphate phosphoribosyltransferase carboxylating, EC 2.4.2.19
   H+ + PRPP + Quinolinate => CO2 + PPi + Nicotinate ribonucleotide  (cytosol_0)
   Genes: fig|272563.8.peg.2487 or fig|272563.8.peg.2447

6. Nicotinate D-ribonucleotide phosphohydrolase, EC 3.1.3.5
   H2O + Nicotinate ribonucleotide => Phosphate + Nicotinate D-ribonucleoside  (cytosol_0)
   Genes: fig|272563.8.peg.2660

7. Nicotinate D-ribonucleoside:orthophosphate ribosyltransferase, EC 2.4.2.1
   Phosphate + Nicotinate D-ribonucleoside <=> H+ + Niacin + Ribose 1-phosphate  (cytosol_0)
   Genes: fig|272563.8.peg.1283

8. Nicotinate D ribonucleotide diphosphate phosphoribosyltransferase, EC 2.4.2.11
   PPi + Nicotinate ribonucleotide <=> PRPP + Niacin  (cytosol_0)
   Genes: fig|272563.8.peg.3711

9. N-Ribosylnicotinamide:orthophosphate ribosyltransferase, EC 2.4.2.1
   Phosphate + N-Ribosylnicotinamide <=> H+ + Nicotinamide + Ribose 1-phosphate  (cytosol_0)
   Genes: fig|272563.8.peg.1283 or fig|272563.8.peg.1283

10. Nicotinamide amidohydrolase, EC 3.5.1.19, 3.5.1.4
   H2O + Nicotinamide => NH3 + Niacin  (cytosol_0)
   Genes: fig|272563.8.peg.1472

11. ATP:nicotinamide-nucleotide adenylyltransferase, EC 2.7.7.1, 2.7.7.18
   ATP + Nicotinate ribonucleotide <=> PPi + Deamido-NAD  (cytosol_0)
   Genes: fig|272563.8.peg.2647 or fig|272563.8.peg.2906 or fig|272563.8.peg.2647

12. deamido NAD plus ammonia ligase AMP forming, EC 6.3.1.5, 6.3.5.1
   ATP + NH3 + Deamido-NAD => NAD + PPi + AMP + 2 H+  (cytosol_0)
   Genes: fig|272563.8.peg.831

13. Nicotinamide ribonucleotide phosphohydrolase, EC 3.1.3.5
   H2O + Nicotinamide ribonucleotide => Phosphate + N-Ribosylnicotinamide  (cytosol_0)
   Genes: fig|272563.8.peg.2660

14. ATP:N-ribosylnicotinamide 5'-phosphotransferase, EC 2.7.1.22
   ATP + N-Ribosylnicotinamide <=> ADP + H+ + Nicotinamide ribonucleotide  (cytosol_0)
   Genes: fig|272563.8.peg.1382

15. ATP:nicotinamide-nucleotide adenylyltransferase, EC 2.7.7.1, 2.7.7.18
   ATP + Nicotinamide ribonucleotide <=> NAD + PPi  (cytosol_0)
   Genes: fig|272563.8.peg.2906 or fig|272563.8.peg.2647

Genes: fig|272563.8.peg.2489, fig|272563.8.peg.2660, fig|272563.8.peg.2487, fig|272563.8.peg.2447, fig|272563.8.peg.1472, fig|272563.8.peg.2647, fig|272563.8.peg.2906, fig|272563.8.peg.1283, fig|272563.8.peg.3711, fig|272563.8.peg.1382, fig|272563.8.peg.1101, fig|272563.8.peg.3588, fig|272563.8.peg.2488, fig|272563.8.peg.831

Subsystem: Nicotinate and nicotinamide metabolism